Glutathione metabolism in Rhodospirillum photometricum DSM 122
Subsystem of Path2Models BMID000000140490, a genome-scale metabolic model of Rhodospirillum photometricum DSM 122. It holds 15 reactions and 14 genes.
The model assigns no subsystems; reactions are grouped by the KEGG pathway of their KEGG reaction, so a group may be only a fragment of its pathway. Arrows are two-way because the pipeline did not curate directions.

- H(+) + L-ornithinium(1+) <=> putrescine + CO(2) in the intracellular. L-ornithine carboxy-lyase (putrescine-forming) (EC 4.1.1.17), encoded by RSPPHO_01207.
- CO(2) + 2-oxoglutarate + NADPH <=> NADP(+) + isocitrate(3-) in the intracellular. Isocitrate:NADP+ oxidoreductase (decarboxylating) (EC 1.1.1.42), encoded by RSPPHO_01017.
- H(+) + glutathione disulfide(2-) + NADPH <=> NADP(+) + 2 glutathione in the intracellular. glutathione:NADP+ oxidoreductase (EC 1.6.4.2, 1.8.1.7), encoded by RSPPHO_00641.
- H(+) + glutathione + ADP + phosphate <=> glycine + ATP + L-gamma-glutamyl-L-cysteinate(1-) in the intracellular. gamma-L-glutamyl-L-cysteine:glycine ligase (ADP-forming) (EC 6.3.2.3), encoded by RSPPHO_01407.
- H(+) + L-gamma-glutamyl-L-cysteinate(1-) + ADP + phosphate <=> ATP + L-cysteine zwitterion + L-glutamate in the intracellular. L-glutamate:L-cysteine gamma-ligase (ADP-forming) (EC 6.3.2.2), encoded by RSPPHO_02772.
- H2O + L-cysteinylglycine <=> glycine + L-cysteine zwitterion in the intracellular. L-cysteinylglycine dipeptidase (EC 3.4.11.1, 3.4.11.2, 3.4.11.23, 3.4.13.-, 3.4.13.18, 3.4.13.3), encoded by RSPPHO_01806 or RSPPHO_02285 or RSPPHO_01709.
- H2O + R-S-Cysteinylglycine <=> S-alkyl-L-cysteine + glycine in the intracellular. R04951 (EC 3.4.11.1, 3.4.11.2, 3.4.11.23, 3.4.13.-), encoded by RSPPHO_01806 or RSPPHO_02285 or RSPPHO_01709.
- H2O + R-S-Glutathione <=> H(+) + R-S-Cysteinylglycine + L-glutamate in the intracellular. (5-Glutamyl)-peptide:amino-acid 5-glutamyltransferase (EC 2.3.2.2), encoded by RSPPHO_00363 or RSPPHO_02719.
- H2O + glutathione <=> L-cysteinylglycine + L-glutamate in the intracellular. glutathione gamma-glutamylaminopeptidase (EC 2.3.2.2, 3.4.11.4, 3.4.19.13), encoded by RSPPHO_00363 or RSPPHO_02719.
- H(+) + an L-amino acid + glutathione <=> 5-L-glutamyl amino acid + L-cysteinylglycine in the intracellular. glutathione:L-amino-acid 5-glutamyltransferase (EC 2.3.2.2), encoded by RSPPHO_00363 or RSPPHO_02719.
- 2 H2O + ATP + 5-oxo-L-prolinate <=> H(+) + ADP + L-glutamate + phosphate in the intracellular. 5-oxo-L-proline amidohydrolase (ATP-hydrolysing) (EC 3.5.2.9), encoded by RSPPHO_00492.
- hexyl group + R-S-Glutathione <=> glutathione + RX in the intracellular. RX:glutathione R-transferase (EC 2.5.1.18), encoded by RSPPHO_00878 or RSPPHO_02561.
- H(+) + spermidine(3+) + 5'-S-methyl-5'-thioadenosine <=> putrescine + S-adenosylmethioninaminium in the intracellular. S-adenosylmethioninamine:putrescine 3-aminopropyltransferase (EC 2.5.1.16), encoded by RSPPHO_01209.
- H(+) + 5'-S-methyl-5'-thioadenosine + spermine(4+) <=> spermidine(3+) + S-adenosylmethioninaminium in the intracellular. S-adenosylmethioninamine:spermidine 3-aminopropyltransferase (EC 2.5.1.16, 2.5.1.22), encoded by RSPPHO_01209.
- H(+) + 5'-S-methyl-5'-thioadenosine + aminopropylcadaverine <=> S-adenosylmethioninaminium + cadaverine in the intracellular. S-adenosylmethioninamine:cadaverine 3-aminopropyltransferase (EC 2.5.1.16), encoded by RSPPHO_01209.